A KEGG organism pathway
Organism: Macrobrachium nipponense (oriental river prawn) (Eukaryotes > Animals > other Arthropods > Crustaceans) (part 3 of 10)
Projected from a reference pathway through KEGG orthologs, so not all of it need apply to this organism.

Reaction sequence 24:
3) 5,10-Methenyltetrahydrofolate <=> 10-Formyltetrahydrofolate. 5,10-Methenyltetrahydrofolate + H2O <=> 10-Formyltetrahydrofolate + H+ (R01655, EC 3.5.4.9). Catalysed by methylenetetrahydrofolate dehydrogenase (NADP+) / methenyltetrahydrofolate cyclohydrolase / formyltetrahydrofolate synthetase: pug, 135207585; methylenetetrahydrofolate dehydrogenase(NAD+) / 5,10-methenyltetrahydrofolate cyclohydrolase: 135211890.
4) 10-Formyltetrahydrofolate <=> Tetrahydrofolate. Tetrahydrofolate + Formate + ATP <=> ADP + Orthophosphate + 10-Formyltetrahydrofolate (R00943, EC 6.3.4.3). Catalysed by methylenetetrahydrofolate dehydrogenase (NADP+) / methenyltetrahydrofolate cyclohydrolase / formyltetrahydrofolate synthetase: pug, 135207585.

Reaction sequence 25:
1) L-Tyrosine <=> 3-(4-Hydroxyphenyl)pyruvate. L-Tyrosine + 2-Oxoglutarate <=> 3-(4-Hydroxyphenyl)pyruvate + L-Glutamate (R00734, EC 2.6.1.1, 2.6.1.5). Catalysed by tyrosine aminotransferase: 135224516; aspartate aminotransferase, cytoplasmic: Got1 (135199992); aspartate aminotransferase, mitochondrial: 135213722, 135213723.
2) 3-(4-Hydroxyphenyl)pyruvate <=> Homogentisate. 3-(4-Hydroxyphenyl)pyruvate + Oxygen <=> Homogentisate + CO2 (R02521, EC 1.13.11.27). Catalysed by 4-hydroxyphenylpyruvate dioxygenase: 135207281.
3) Homogentisate <=> 4-Maleylacetoacetate. Homogentisate + Oxygen <=> 4-Maleylacetoacetate (R02519, EC 1.13.11.5). Catalysed by homogentisate 1,2-dioxygenase: hgo (135198022).
4) 4-Maleylacetoacetate <=> 4-Fumarylacetoacetate (R03181, EC 5.2.1.2). Catalysed by maleylacetoacetate isomerase: 135215423, 135215427.
5) 4-Fumarylacetoacetate <=> Acetoacetate + Fumarate. Acetoacetate + Fumarate <=> 4-Fumarylacetoacetate + H2O (R01364, EC 3.7.1.2). Catalysed by fumarylacetoacetase: Faa (135214488).

Reaction sequence 26:
1) Pantothenate <=> D-4'-Phosphopantothenate. ATP + Pantothenate <=> ADP + D-4'-Phosphopantothenate (R03018, EC 2.7.1.33). Catalysed by type II pantothenate kinase: 135202340.
2) D-4'-Phosphopantothenate <=> (R)-4'-Phosphopantothenoyl-L-cysteine. ATP + D-4'-Phosphopantothenate + L-Cysteine <=> AMP + Diphosphate + (R)-4'-Phosphopantothenoyl-L-cysteine (R04230, EC 6.3.2.51). Catalysed by phosphopantothenate---cysteine ligase (ATP): Ppcs (135196446).
3) (R)-4'-Phosphopantothenoyl-L-cysteine <=> Pantetheine 4'-phosphate. (R)-4'-Phosphopantothenoyl-L-cysteine <=> Pantetheine 4'-phosphate + CO2 (R03269, EC 4.1.1.36). Catalysed by phosphopantothenoylcysteine decarboxylase: 135225161, 135225162.
4) Pantetheine 4'-phosphate <=> Dephospho-CoA. ATP + Pantetheine 4'-phosphate <=> Diphosphate + Dephospho-CoA (R03035, EC 2.7.7.3). Catalysed by phosphopantetheine adenylyltransferase / dephospho-CoA kinase: 135202859, 135202860.
5) Dephospho-CoA <=> CoA. ATP + Dephospho-CoA <=> ADP + CoA (R00130, EC 2.7.1.24). Catalysed by phosphopantetheine adenylyltransferase / dephospho-CoA kinase: 135202859, 135202860.

Reaction sequence 27:
1) Palmitoyl-CoA <=> 3-Dehydrosphinganine. Palmitoyl-CoA + L-Serine <=> 3-Dehydrosphinganine + CoA + CO2 (R01281, EC 2.3.1.50). Catalysed by serine palmitoyltransferase: 135205330, 135210647, 135211384.
2) 3-Dehydrosphinganine <=> Sphinganine. Sphinganine + NADP+ <=> 3-Dehydrosphinganine + NADPH + H+ (R02978, EC 1.1.1.102). Catalysed by 3-dehydrosphinganine reductase: Kdsr (135213462).
3) Sphinganine <=> Dihydroceramide. Acyl-CoA + Sphinganine <=> CoA + Dihydroceramide (R06517, EC 2.3.1.291). Catalysed by sphingoid base N-palmitoyltransferase: 135213036, 135213038, 135213039, 135213040, 135213314.
4) Dihydroceramide <=> N-Acylsphingosine. Dihydroceramide + 2 Ferrocytochrome b5 + Oxygen + 2 H+ <=> N-Acylsphingosine + 2 Ferricytochrome b5 + 2 H2O (R06519, EC 1.14.19.17). Catalysed by sphingolipid 4-desaturase/C4-monooxygenase: ifc (135208779).
5) N-Acylsphingosine <=> Sphingosine. N-Acylsphingosine + H2O <=> Fatty acid + Sphingosine (R01494, EC 3.5.1.23). Catalysed by alkaline ceramidase: bwa (135208458); acid ceramidase: 135227001; neutral ceramidase: CDase (135200310).

Reaction sequence 28:
1) (Glc)3 (GlcNAc)2 (Man)9 (Asn)1 <=> (Glc)2 (GlcNAc)2 (Man)9 (Asn)1. H2O + G00009 <=> beta-D-Glucose + G00171 (R05979, EC 3.2.1.106). Catalysed by mannosyl-oligosaccharide glucosidase: GCS1 (135214408).
2) (Glc)2 (GlcNAc)2 (Man)9 (Asn)1 <=> (Glc)1 (GlcNAc)2 (Man)9 (Asn)1. H2O + G00171 <=> D-Glucose + G00010 (R05980, EC 3.2.1.207). Catalysed by mannosyl-oligosaccharide alpha-1,3-glucosidase: GCS2alpha (135224663).
3) (Glc)1 (GlcNAc)2 (Man)9 (Asn)1 <=> (GlcNAc)2 (Man)9 (Asn)1. H2O + G00010 <=> D-Glucose + G00011 (R05981, EC 3.2.1.207). Catalysed by mannosyl-oligosaccharide alpha-1,3-glucosidase: GCS2alpha.
4) (GlcNAc)2 (Man)9 (Asn)1 <=> (GlcNAc)2 (Man)8 (Asn)1. H2O + G00011 <=> D-Mannose + G10694 (R06722, EC 3.2.1.209). Catalysed by endoplasmic reticulum Man9GlcNAc2 1,2-alpha-mannosidase: alpha-Man-Ib (135219666).
5) (GlcNAc)2 (Man)8 (Asn)1 <=> (GlcNAc)2 (Man)5 (Asn)1. G10694 + 3 H2O <=> G00012 + 3 D-Mannose (R12479, EC 3.2.1.113). Catalysed by mannosyl-oligosaccharide alpha-1,2-mannosidase: alpha-Man-Ia (135207568), 135209477.

Reaction sequence 29 (genes listed for only part of it):
1) Keratan sulfate <=> (Gal)2 (GlcNAc)2 (S)3. Reaction R07805. No gene is listed for this step.
2) (Gal)2 (GlcNAc)2 (S)3 <=> (Gal)2 (GlcNAc)2 (S)2. G01945 + H2O <=> G01977 + Sulfate (R07806, EC 3.1.6.4). Catalysed by N-acetylgalactosamine-6-sulfatase: 135214409.
3) (Gal)2 (GlcNAc)2 (S)2 <=> (Gal)1 (GlcNAc)2 (S)2. G01977 + H2O <=> G13073 + D-Galactose (R07807, EC 3.2.1.23). Catalysed by beta-galactosidase: 135205342, 135213631, 135219328.
4) (Gal)1 (GlcNAc)2 (S)2 <=> (Gal)1 (GlcNAc)2 (S)1. G13073 + H2O <=> G13074 + Sulfate (R07808, EC 3.1.6.14). Catalysed by N-acetylglucosamine-6-sulfatase: 135197825.
5) (Gal)1 (GlcNAc)2 (S)1 <=> (Gal)1 (GlcNAc)1 (S)1. G13074 + H2O <=> G01391 + N-Acetyl-D-glucosamine (R07809, EC 3.2.1.52). Catalysed by hexosaminidase: 135205607, 135208035, 135208038, 135210206, 135212715, 135212716, 135213563, 135213649, 135220831, 135222038, 135222039.
- Alternative to steps 4-5: (Gal)1 (GlcNAc)2 (S)2 <=> (Gal)1 (GlcNAc)1 (S)1. G13073 + H2O <=> G01391 + N-Acetyl-D-glucosamine 6-sulfate (R07810, EC 3.2.1.52). Catalysed by hexosaminidase: 135205607, 135208035, 135208038, 135210206, 135212715, 135212716, 135213563, 135213649, 135220831, 135222038, 135222039.

Reaction sequence 30:
1) GTP <=> (8S)-3',8-Cyclo-7,8-dihydroguanosine 5'-triphosphate. GTP + S-Adenosyl-L-methionine + Reduced acceptor <=> (8S)-3',8-Cyclo-7,8-dihydroguanosine 5'-triphosphate + 5'-Deoxyadenosine + L-Methionine + Acceptor (R09394, EC 4.1.99.22). Catalysed by GTP 3',8-cyclase / cyclic pyranopterin monophosphate synthase: 135223986.
2) (8S)-3',8-Cyclo-7,8-dihydroguanosine 5'-triphosphate <=> Precursor Z. (8S)-3',8-Cyclo-7,8-dihydroguanosine 5'-triphosphate + H2O <=> Precursor Z + Diphosphate (R11372, EC 4.6.1.17). Catalysed by GTP 3',8-cyclase / cyclic pyranopterin monophosphate synthase: 135223986.
3) Precursor Z <=> Molybdopterin. Precursor Z + 2 Thiocarboxy-[sulfur-carrier protein] <=> Molybdopterin + 2 Sulfur-carrier protein (R09395, EC 2.8.1.12). Catalysed by molybdopterin synthase catalytic subunit: Mocs2B (135204146).
4) Molybdopterin <=> Adenylated molybdopterin. ATP + Molybdopterin <=> Diphosphate + Adenylated molybdopterin (R09726, EC 2.7.7.75). Catalysed by gephyrin: cin (135200447).
5) Adenylated molybdopterin <=> Molybdoenzyme molybdenum cofactor. Adenylated molybdopterin + Molybdate <=> Molybdoenzyme molybdenum cofactor + AMP + H2O (R09735, EC 2.10.1.1). Catalysed by gephyrin: cin.

Reaction sequence 31:
1) GMP <=> Guanosine. GMP + H2O <=> Guanosine + Orthophosphate (R01227, EC 3.1.3.5). Catalysed by 5'-nucleotidase: Nt5b, 135224302; 5'-nucleotidase: 135224314.
2) Guanosine <=> Guanine. Guanosine + Orthophosphate <=> Guanine + alpha-D-Ribose 1-phosphate (R02147, EC 2.4.2.1). Catalysed by purine-nucleoside phosphorylase: 135218313.
3) Guanine <=> Xanthine. Guanine + H2O <=> Xanthine + Ammonia (R01676, EC 3.5.4.3). Catalysed by guanine deaminase: 135211040.
4) Xanthine <=> Urate. Reaction R02103 (135197714, ry, 135209209, 135216146, 135216406, 135216806, 135222924), as in step 7 of reaction sequence 11. Alternatively: Reaction R02107 (135197714, ry, 135209209, 135216146, 135216406, 135216806, 135222924), as in step 7 of reaction sequence 11.

Reaction sequence 32:
1) L-Methionine <=> S-Adenosyl-L-methionine. Reaction R00177 (135226364, Sam-S), as in step 1 of reaction sequence 9.
2) S-Adenosyl-L-methionine <=> S-Adenosyl-L-homocysteine. S-Adenosyl-L-methionine + DNA cytosine <=> S-Adenosyl-L-homocysteine + 5-Methylcytosine in DNA (R04858, EC 2.1.1.37). Catalysed by DNA (cytosine-5)-methyltransferase 1: 135207226; DNA (cytosine-5)-methyltransferase 3: 135198471.
3) S-Adenosyl-L-homocysteine <=> L-Homocysteine. S-Adenosyl-L-homocysteine + H2O <=> Adenosine + L-Homocysteine (R00192, EC 3.13.2.1). Catalysed by adenosylhomocysteinase: 135194854, Ahcy (135204096).
4) L-Serine + L-Homocysteine <=> L-Cystathionine. L-Serine + L-Homocysteine <=> L-Cystathionine + H2O (R01290, EC 4.2.1.22). Catalysed by cystathionine beta-synthase: 135200451.

Reaction sequence 33:
1) IMP <=> N6-(1,2-Dicarboxyethyl)-AMP. GTP + IMP + L-Aspartate <=> GDP + Orthophosphate + N6-(1,2-Dicarboxyethyl)-AMP (R01135, EC 6.3.4.4). Catalysed by adenylosuccinate synthase: Adss (135207530).
2) N6-(1,2-Dicarboxyethyl)-AMP <=> AMP. N6-(1,2-Dicarboxyethyl)-AMP <=> Fumarate + AMP (R01083, EC 4.3.2.2). Catalysed by adenylosuccinate lyase: Adsl.
3) AMP => ADP. ATP + AMP <=> 2 ADP (R00127, EC 2.7.4.3). Catalysed by adenylate kinase: Ak1 (135213101), Ak2 (135222049); adenylate kinase: Ak6 (135201797). Alternatively: Nucleoside triphosphate + AMP <=> NDP + ADP (R00333, EC 2.7.4.10). Catalysed by nucleoside-triphosphate--adenylate kinase: Ak3 (135208625).
4) ADP <=> ATP. ATP + NDP <=> ADP + Nucleoside triphosphate (R00331, EC 2.7.4.6). Catalysed by nucleoside-diphosphate kinase: nmdyn-D7, awd.

Reaction sequence 34:
1) 1-Phosphatidyl-D-myo-inositol <=> 1-Phosphatidyl-1D-myo-inositol 4-phosphate. ATP + 1-Phosphatidyl-D-myo-inositol <=> ADP + 1-Phosphatidyl-1D-myo-inositol 4-phosphate (R03361, EC 2.7.1.67). Catalysed by phosphatidylinositol 4-kinase A: Pi4KIIIalpha (135205641); phosphatidylinositol 4-kinase type 2: Pi4KIIalpha (135209104); phosphatidylinositol 4-kinase B: fwd (135195595).
2) 1-Phosphatidyl-1D-myo-inositol 4-phosphate <=> 1-Phosphatidyl-D-myo-inositol 4,5-bisphosphate. ATP + 1-Phosphatidyl-1D-myo-inositol 4-phosphate <=> ADP + 1-Phosphatidyl-D-myo-inositol 4,5-bisphosphate (R03469, EC 2.7.1.68). Catalysed by 1-phosphatidylinositol-4-phosphate 5-kinase: PIP5K59B (135215473).
3) 1-Phosphatidyl-D-myo-inositol 4,5-bisphosphate <=> D-myo-Inositol 1,4,5-trisphosphate. 1-Phosphatidyl-D-myo-inositol 4,5-bisphosphate + H2O <=> D-myo-Inositol 1,4,5-trisphosphate + 1,2-Diacyl-sn-glycerol (R03435, EC 3.1.4.11). Catalysed by phosphatidylinositol phospholipase C, gamma-1: sl (135220808); phosphatidylinositol phospholipase C, delta: 135217861; phosphatidylinositol phospholipase C, beta: norpA (135207246), Plc21C (135210724); phosphatidylinositol phospholipase C, epsilon: 135195003.
4) D-myo-Inositol 1,4,5-trisphosphate <=> 1D-myo-Inositol 1,3,4,5-tetrakisphosphate. ATP + D-myo-Inositol 1,4,5-trisphosphate <=> ADP + 1D-myo-Inositol 1,3,4,5-tetrakisphosphate (R03433, EC 2.7.1.127). Catalysed by 1D-myo-inositol-triphosphate 3-kinase: IP3K1 (135204771), 135219106.

Reaction sequence 35 (genes listed for only part of it):
1) L-Histidine <=> Urocanate. L-Histidine <=> Urocanate + Ammonia (R01168, EC 4.3.1.3). Catalysed by histidine ammonia-lyase: 135201719, 135201720.
2) Urocanate <=> 4-Imidazolone-5-propanoate. 4-Imidazolone-5-propanoate <=> Urocanate + H2O (R02914, EC 4.2.1.49). Catalysed by urocanate hydratase: 135200754.
3) 4-Imidazolone-5-propanoate <=> N-Formimino-L-glutamate. 4-Imidazolone-5-propanoate + H2O <=> N-Formimino-L-glutamate (R02288, EC 3.5.2.7). Catalysed by imidazolonepropionase: 135208784.
4) N-Formimino-L-glutamate <=> N-Formyl-L-glutamate. Reaction R02286. No gene is listed for this step.
5) N-Formyl-L-glutamate <=> L-Glutamate. Reaction R00525. No gene is listed for this step.
- Alternative to steps 4-5: N-Formimino-L-glutamate <=> L-Glutamate. 5-Formiminotetrahydrofolate + L-Glutamate <=> Tetrahydrofolate + N-Formimino-L-glutamate (R02287, EC 2.1.2.5). Catalysed by glutamate formiminotransferase / formiminotetrahydrofolate cyclodeaminase: 135197997.

Reaction sequence 36:
1) Glycine + Lipoylprotein <=> [Protein]-S8-aminomethyldihydrolipoyllysine + CO2 (R03425, EC 1.4.4.2). Catalysed by glycine cleavage system P protein (glycine dehydrogenase): 135204883, 135204892.
2) [Protein]-S8-aminomethyldihydrolipoyllysine + Tetrahydrofolate <=> Dihydrolipoylprotein + 5,10-Methylenetetrahydrofolate + Ammonia (R04125, EC 2.1.2.10). Catalysed by glycine cleavage system T protein (aminomethyltransferase): 135222754.
3) Dihydrolipoylprotein <=> Lipoylprotein. Dihydrolipoylprotein + NAD+ <=> Lipoylprotein + NADH + H+ (R03815, EC 1.8.1.4). Catalysed by dihydrolipoyl dehydrogenase: 135224739.
4) From the substrate of step 2: Glycine + Tetrahydrofolate <=> Ammonia + 5,10-Methylenetetrahydrofolate. Glycine + Tetrahydrofolate + NAD+ <=> 5,10-Methylenetetrahydrofolate + Ammonia + CO2 + NADH + H+ (R01221, EC 1.4.1.27). Catalysed by glycine cleavage system P protein (glycine dehydrogenase): 135204883, 135204892; dihydrolipoyl dehydrogenase: 135224739; glycine cleavage system T protein (aminomethyltransferase): 135222754; glycine cleavage system H protein: ppl (135211971).

Reaction sequence 37:
1) D-Galactose <=> alpha-D-Galactose (R10619, EC 5.1.3.3). Catalysed by aldose 1-epimerase: 135208025.
2) alpha-D-Galactose <=> alpha-D-Galactose 1-phosphate. ATP + alpha-D-Galactose <=> ADP + alpha-D-Galactose 1-phosphate (R01092, EC 2.7.1.6). Catalysed by galactokinase: 135201621.
3) alpha-D-Galactose 1-phosphate + UDP-glucose <=> UDP-alpha-D-galactose + D-Glucose 1-phosphate. UDP-glucose + alpha-D-Galactose 1-phosphate <=> D-Glucose 1-phosphate + UDP-alpha-D-galactose (R00955, EC 2.7.7.12). Catalysed by UDPglucose--hexose-1-phosphate uridylyltransferase: Galt (135200962).
4) UDP-alpha-D-galactose <=> UDP-glucose. UDP-glucose <=> UDP-alpha-D-galactose (R00291, EC 5.1.3.2). Catalysed by UDP-glucose 4-epimerase: 135204198, Gale (135215431), 135216763.

Reaction sequence 38 (genes listed for only part of it):
1) Dermatan sulfate <=> (GalNAc)2 (GlcA)1 (LIdoA)1 (S)3. Reaction R07820. No gene is listed for this step.
2) (GalNAc)2 (GlcA)1 (LIdoA)1 (S)3 <=> (GalNAc)2 (GlcA)1 (LIdoA)1 (S)2. G13041 + H2O <=> G13042 + Sulfate (R07821, EC 3.1.6.13). Catalysed by iduronate 2-sulfatase: Ids.
3) (GalNAc)2 (GlcA)1 (LIdoA)1 (S)2 <=> (GalNAc)2 (GlcA)1 (S)2. G13042 + H2O <=> G12336 + L-Iduronic acid (R07822, EC 3.2.1.76). Catalysed by L-iduronidase: 135224641.
4) (GalNAc)2 (GlcA)1 (S)2 <=> (GalNAc)2 (GlcA)1 (S)1. G12336 + H2O <=> G13043 + Sulfate (R07823, EC 3.1.6.12). Catalysed by arylsulfatase B: 135198658, 135210195, 135210196, 135210197, 135210385, 135210535, 135218549, 135220698, 135227089, 135227090.
5) (GalNAc)2 (GlcA)1 (S)1 <=> DWA-2. G13043 + H2O <=> DWA-2 + N-Acetylgalactosamine (R07824, EC 3.2.1.35). Catalysed by hyaluronoglucosaminidase: 135216298, 135216754, 135226437.

Reaction sequence 39:
1) Acetyl-CoA <=> Malonyl-CoA. ATP + Acetyl-CoA + HCO3- <=> ADP + Orthophosphate + Malonyl-CoA (R00742, EC 6.4.1.2). Catalysed by acetyl-CoA carboxylase / biotin carboxylase 1: ACC (135207998).
2) Malonyl-CoA <=> Malonyl-[acyl-carrier protein]. Malonyl-CoA + Acyl-carrier protein <=> CoA + Malonyl-[acyl-carrier protein] (R01626, EC 2.3.1.39, 2.3.1.85). Catalysed by [acyl-carrier-protein] S-malonyltransferase: beg (135195817); fatty acid synthase, animal type: 135220752.
3) From the substrate of step 1: Acetyl-CoA <=> Acetyl-[acyl-carrier protein]. Acetyl-CoA + Acyl-carrier protein <=> CoA + Acetyl-[acyl-carrier protein] (R01624, EC 2.3.1.85). Catalysed by fatty acid synthase, animal type: 135220752.
4) Acetyl-[acyl-carrier protein] + Malonyl-[acyl-carrier protein] <=> Acetoacetyl-[acp]. Reaction R04355 (135220752, 135227148), as in step 1 of reaction sequence 1.

Reaction sequence 40:
1) sn-Glycerol 3-phosphate <=> 1-Acyl-sn-glycerol 3-phosphate. sn-Glycerol 3-phosphate + Acyl-CoA <=> 1-Acyl-sn-glycerol 3-phosphate + CoA (R00851, EC 2.3.1.15). Catalysed by glycerol-3-phosphate O-acyltransferase 1/2: mino (135224659); glycerol-3-phosphate O-acyltransferase 3/4: 135196874, 135198620, Gpat4 (135210757).
2) 1-Acyl-sn-glycerol 3-phosphate <=> Phosphatidate. Phosphatidate + CoA <=> 1-Acyl-sn-glycerol 3-phosphate + Acyl-CoA (R02241, EC 2.3.1.51). Catalysed by lysophosphatidate acyltransferase: 135205598; lysocardiolipin and lysophospholipid acyltransferase: 135226603; lysophospholipid acyltransferase 1/2: oys (135208831); lysophosphatidic acid acyltransferase / lysophosphatidylinositol acyltransferase: 135210968; lysophosphatidiate acyltransferase: 135212435, 135212865.
3) Phosphatidate <=> 1,2-Diacyl-sn-glycerol. Phosphatidate + H2O <=> 1,2-Diacyl-sn-glycerol + Orthophosphate (R02239, EC 3.1.3.4). Catalysed by phospholipid phosphatase: 135214752, 135214753, 135214914, 135215648; phosphatidate phosphatase LPIN: Lpin (135204331).
4) 1,2-Diacyl-sn-glycerol <=> Triacylglycerol. Triacylglycerol + CoA <=> 1,2-Diacyl-sn-glycerol + Acyl-CoA (R02251, EC 2.3.1.20). Catalysed by diacylglycerol O-acyltransferase 1: mdy (135207497).

Reaction sequence 41:
1) D-Fructose 6-phosphate <=> D-Glucosamine 6-phosphate. L-Glutamine + D-Fructose 6-phosphate <=> L-Glutamate + D-Glucosamine 6-phosphate (R00768, EC 2.6.1.16). Catalysed by glutamine---fructose-6-phosphate transaminase (isomerizing): 135226562.
2) D-Glucosamine 6-phosphate <=> N-Acetyl-D-glucosamine 6-phosphate. Acetyl-CoA + D-Glucosamine 6-phosphate <=> CoA + N-Acetyl-D-glucosamine 6-phosphate (R02058, EC 2.3.1.4). Catalysed by glucosamine-phosphate N-acetyltransferase: Gnpnat (135213629).
3) N-Acetyl-D-glucosamine 6-phosphate <=> N-Acetyl-alpha-D-glucosamine 1-phosphate (R08193, EC 5.4.2.3). Catalysed by phosphoacetylglucosamine mutase: nst (135213192).
4) N-Acetyl-alpha-D-glucosamine 1-phosphate <=> UDP-N-acetyl-alpha-D-glucosamine. UTP + N-Acetyl-alpha-D-glucosamine 1-phosphate <=> Diphosphate + UDP-N-acetyl-alpha-D-glucosamine (R00416, EC 2.7.7.23). Catalysed by UDP-N-acetylglucosamine/UDP-N-acetylgalactosamine diphosphorylase: mmy (135215565).

Reaction sequence 42:
1) L-Ornithine <=> L-Glutamate 5-semialdehyde. L-Ornithine + 2-Oxoglutarate <=> L-Glutamate 5-semialdehyde + L-Glutamate (R00667, EC 2.6.1.13). Catalysed by ornithine--oxo-acid transaminase: Oat (135221816).
2) L-Glutamate 5-semialdehyde <=> (S)-1-Pyrroline-5-carboxylate. L-Glutamate 5-semialdehyde <=> (S)-1-Pyrroline-5-carboxylate + H2O (R03314). Non-enzymatic.
3) (S)-1-Pyrroline-5-carboxylate <=> L-Proline. L-Proline + NAD+ <=> (S)-1-Pyrroline-5-carboxylate + NADH + H+ (R01248, EC 1.5.1.2). Catalysed by pyrroline-5-carboxylate reductase: P5cr (135201726), P5cr-2 (135216982). Alternatively: L-Proline + NADP+ <=> (S)-1-Pyrroline-5-carboxylate + NADPH + H+ (R01251, EC 1.5.1.2). Catalysed by pyrroline-5-carboxylate reductase: P5cr, P5cr-2.
4) L-Proline <=> (S)-1-Pyrroline-5-carboxylate. L-Proline + Quinone <=> (S)-1-Pyrroline-5-carboxylate + Hydroquinone (R01253, EC 1.5.5.2). Catalysed by proline dehydrogenase: 135203640.

Reaction sequence 43:
1) C22970 <=> C22971. C22970 + H2O <=> C22971 + Hexadecanoic acid (R13398, EC 3.-.-.-). Catalysed by GPI inositol-deacylase: 135206113.
2) C22971 <=> C22963. C22971 + H2O <=> C22963 + Ethanolamine phosphate (R13399, EC 3.1.-.-). Catalysed by ethanolamine phosphate phosphodiesterase: 135201936.
3) C22963 <=> C22964. C22963 + H2O <=> C22964 + Unsaturated fatty acid (R13394, EC 3.1.1.-). Catalysed by post-GPI attachment to proteins factor 3: PGAP3 (135205524).
4) C22964 <=> C22965. C22964 + Stearoyl-CoA <=> C22965 + CoA (R13396, EC 2.3.1.-). Catalysed by post-GPI attachment to proteins factor 2: 135221411.

Reaction sequence 44:
1) 3-Phospho-D-glycerate <=> 3-Phosphonooxypyruvate. 3-Phospho-D-glycerate + NAD+ <=> 3-Phosphonooxypyruvate + NADH + H+ (R01513, EC 1.1.1.95). Catalysed by D-3-phosphoglycerate dehydrogenase / 2-oxoglutarate reductase: 135203046.
2) 3-Phosphonooxypyruvate <=> O-Phospho-L-serine. O-Phospho-L-serine + 2-Oxoglutarate <=> 3-Phosphonooxypyruvate + L-Glutamate (R04173, EC 2.6.1.52). Catalysed by phosphoserine aminotransferase: 135198117.
3) O-Phospho-L-serine <=> L-Serine. O-Phospho-L-serine + H2O <=> L-Serine + Orthophosphate (R00582, EC 3.1.3.3). Catalysed by phosphoserine phosphatase: aay (135215554).

Reaction sequence 45:
1) L-Glutamate <=> 4-Aminobutanoate. L-Glutamate <=> 4-Aminobutanoate + CO2 (R00261, EC 4.1.1.15). Catalysed by glutamate decarboxylase: Gad1 (135214384).
2) 4-Aminobutanoate <=> Succinate semialdehyde. 4-Aminobutanoate + 2-Oxoglutarate <=> Succinate semialdehyde + L-Glutamate (R01648, EC 2.6.1.19). Catalysed by 4-aminobutyrate aminotransferase / (S)-3-amino-2-methylpropionate transaminase: Gabat (135216643).
3) Succinate semialdehyde <=> Succinate. Succinate semialdehyde + NAD+ + H2O <=> Succinate + NADH + H+ (R00713, EC 1.2.1.24). Catalysed by succinate-semialdehyde dehydrogenase: 135196914, 135196915, Ssadh (135222970).

Reaction sequence 46:
1) (Gal)2 (GlcA)1 (Xyl)1 (Ser)1 <=> (Gal)2 (GalNAc)1 (GlcA)1 (Xyl)1 (Ser)1. UDP-N-acetyl-D-galactosamine + G00157 <=> UDP + G00158 (R05929, EC 2.4.1.174). Catalysed by chondroitin sulfate N-acetylgalactosaminyltransferase 1/2: 135210266, 135218300, 135222851.
2) (Gal)2 (GalNAc)1 (GlcA)1 (Xyl)1 (Ser)1 <=> (Gal)2 (GalNAc)1 (GlcA)2 (Xyl)1 (Ser)1. UDP-D-glucuronate + G00158 <=> UDP + G00159 (R05931, EC 2.4.1.226). Catalysed by chondroitin polymerizing factor: Chpf (135226962).
3) (Gal)2 (GalNAc)1 (GlcA)2 (Xyl)1 (Ser)1 <=> (Gal)2 (GalNAc)2 (GlcA)2 (Xyl)1 (Ser)1. UDP-N-acetyl-D-galactosamine + G00159 <=> UDP + G00160 (R05932, EC 2.4.1.175). Catalysed by chondroitin polymerizing factor: Chpf.

Reaction sequence 47:
1) (Gal)2 (GlcA)1 (Xyl)1 (Ser)1 <=> (Gal)2 (GlcA)1 (GlcNAc)1 (Xyl)1 (Ser)1. UDP-N-acetyl-D-glucosamine + G00157 <=> UDP + G00162 (R05930, EC 2.4.1.223). Catalysed by alpha-1,4-N-acetylglucosaminyltransferase EXTL3: botv (135224548).
2) (Gal)2 (GlcA)1 (GlcNAc)1 (Xyl)1 (Ser)1 <=> (Gal)2 (GlcA)2 (GlcNAc)1 (Xyl)1 (Ser)1. UDP-D-glucuronate + G00162 <=> UDP + G00163 (R05935, EC 2.4.1.225). Catalysed by glucuronyl/N-acetylglucosaminyl transferase EXT1: ttv (135194969); glucuronyl/N-acetylglucosaminyl transferase EXT2: sotv (135223631).
3) (Gal)2 (GlcA)2 (GlcNAc)1 (Xyl)1 (Ser)1 <=> (Gal)2 (GlcA)2 (GlcNAc)2 (Xyl)1 (Ser)1. UDP-N-acetyl-D-glucosamine + G00163 <=> UDP + G00164 (R05936, EC 2.4.1.224). Catalysed by alpha-1,4-N-acetylglucosaminyltransferase EXTL3: botv.

Reaction sequence 48:
1) L-Glutamate <=> L-Glutamyl 5-phosphate. ATP + L-Glutamate <=> ADP + L-Glutamyl 5-phosphate (R00239, EC 2.7.2.11). Catalysed by delta-1-pyrroline-5-carboxylate synthetase: P5CS (135216577).
2) L-Glutamyl 5-phosphate <=> L-Glutamate 5-semialdehyde. L-Glutamate 5-semialdehyde + Orthophosphate + NADP+ <=> L-Glutamyl 5-phosphate + NADPH + H+ (R03313, EC 1.2.1.41). Catalysed by delta-1-pyrroline-5-carboxylate synthetase: P5CS.
3) L-Glutamate 5-semialdehyde <=> (S)-1-Pyrroline-5-carboxylate. L-Glutamate 5-semialdehyde <=> (S)-1-Pyrroline-5-carboxylate + H2O (R03314). Non-enzymatic.
4) (S)-1-Pyrroline-5-carboxylate <=> L-Proline. Reaction R01251 (P5cr, P5cr-2), as in step 3 of reaction sequence 42.

Reaction sequence 49:
1) Triacylglycerol <=> 1,2-Diacyl-sn-glycerol. Triacylglycerol + H2O <=> 1,2-Diacyl-sn-glycerol + Fatty acid (R02250, EC 3.1.1.3). Catalysed by bile salt-stimulated lipase: 135196952; pancreatic triacylglycerol lipase: 135210233, 135210538, 135221898, 135221899, 135221900, 135222252, 135225207; pancreatic lipase-related protein 1: 135204772; endothelial lipase: 135226556.
2) 1,2-Diacyl-sn-glycerol <=> 1-Acylglycerol. 1,2-Diacyl-sn-glycerol + H2O <=> 1-Acylglycerol + Fatty acid (R02687, EC 3.1.1.3). Catalysed by bile salt-stimulated lipase: 135196952; pancreatic triacylglycerol lipase: 135210233, 135210538, 135221898, 135221899, 135221900, 135222252, 135225207; pancreatic lipase-related protein 1: 135204772; endothelial lipase: 135226556.
3) 1-Acylglycerol <=> Glycerol. 1-Acylglycerol + H2O <=> Glycerol + Fatty acid (R01351, EC 3.1.1.23). Catalysed by acylglycerol lipase: 135220842.

Reaction sequence 50:
1) Propanoyl-CoA <=> (S)-Methylmalonyl-CoA. ATP + Propanoyl-CoA + HCO3- <=> ADP + Orthophosphate + (S)-Methylmalonyl-CoA (R01859, EC 6.4.1.3). Catalysed by propionyl-CoA carboxylase alpha subunit: 135224528; propionyl-CoA carboxylase beta subunit: 135205547.
2) (S)-Methylmalonyl-CoA <=> (R)-Methylmalonyl-CoA. (R)-Methylmalonyl-CoA <=> (S)-Methylmalonyl-CoA (R02765, EC 5.1.99.1). Catalysed by methylmalonyl-CoA/ethylmalonyl-CoA epimerase: 135219458.
3) (R)-Methylmalonyl-CoA <=> Succinyl-CoA (R00833, EC 5.4.99.2). Catalysed by methylmalonyl-CoA mutase: 135221892.

Reaction sequence 51:
1) alpha-D-Glucose <=> alpha-D-Glucose 6-phosphate. Reaction R01786 (Hex-A, 135226434), as in step 1 of reaction sequence 5.
2) alpha-D-Glucose 6-phosphate <=> D-Glucose 1-phosphate. D-Glucose 1-phosphate <=> alpha-D-Glucose 6-phosphate (R00959, EC 5.4.2.2). Catalysed by phosphoglucomutase: Pgm1 (135205313); phosphoglucomutase / phosphopentomutase: 135215636, 135215638.
3) D-Glucose 1-phosphate <=> UDP-glucose. UTP + D-Glucose 1-phosphate <=> Diphosphate + UDP-glucose (R00289, EC 2.7.7.9). Catalysed by UTP--glucose-1-phosphate uridylyltransferase: 135221637, 135225189.

Reaction sequence 52:
1) Ethanolamine <=> Ethanolamine phosphate. ATP + Ethanolamine <=> ADP + Ethanolamine phosphate (R01468, EC 2.7.1.82). Catalysed by ethanolamine kinase: eas (135203077), 135203079; choline/ethanolamine kinase: 135198061.
2) Ethanolamine phosphate <=> CDP-ethanolamine. CTP + Ethanolamine phosphate <=> Diphosphate + CDP-ethanolamine (R02038, EC 2.7.7.14). Catalysed by ethanolamine-phosphate cytidylyltransferase: Pect (135200084).
3) CDP-ethanolamine <=> Phosphatidylethanolamine. CDP-ethanolamine + 1,2-Diacyl-sn-glycerol <=> CMP + Phosphatidylethanolamine (R02057, EC 2.7.8.1). Catalysed by ethanolaminephosphotransferase: 135218308, bbc (135219427).

Reaction sequence 53 (genes listed for only part of it):
1) D-Glucose 1-phosphate <=> UDP-glucose. Reaction R00289 (135221637, 135225189), as in step 3 of reaction sequence 51.
2) UDP-glucose <=> Amylose. UDP-glucose + Amylose <=> UDP + Amylose (R00292, EC 2.4.1.11). Catalysed by glycogen synthase: GlyS (135197227); glycogenin: Gyg (135200004).
3) From the substrate of step 1: D-Glucose 1-phosphate <=> ADP-glucose. Reaction R00948. No gene is listed for this step.
4) ADP-glucose <=> Amylose. Reaction R02421. No gene is listed for this step.
5) Amylose <=> Starch (R02110, EC 2.4.1.18). Catalysed by 1,4-alpha-glucan branching enzyme: AGBE (135226396).

Reaction sequence 54:
1) Octanoyl-[acp] <=> [Glycine cleavage system H]-N6-octanoyl-L-lysine. Octanoyl-[acp] + Glycine cleavage system H <=> [Glycine cleavage system H]-N6-octanoyl-L-lysine + Acyl-carrier protein (R12428, EC 2.3.1.181). Catalysed by lipoyl(octanoyl) transferase 2: Lipt2 (135201688).
2) [Glycine cleavage system H]-N6-octanoyl-L-lysine <=> Dihydrolipoylprotein. [Glycine cleavage system H]-N6-octanoyl-L-lysine + [Fe-S] cluster scaffold protein carrying a [4Fe-4S]2+ cluster + 2 S-Adenosyl-L-methionine + 2 Reduced [2Fe-2S] ferredoxin + 8 H+ <=> Dihydrolipoylprotein + [Fe-S] cluster scaffold protein + 2 Hydrogen sulfide + 4 Fe2+ + 2 L-Methionine + 2 5'-Deoxyadenosine + 2 Oxidized [2Fe-2S] ferredoxin (R12424, EC 2.8.1.8). Catalysed by lipoyl synthase: Las (135215461).
3) Dihydrolipoylprotein <=> Enzyme N6-(dihydrolipoyl)lysine. Dihydrolipoylprotein + Lipoyl-carrier protein E2 <=> Glycine cleavage system H + Enzyme N6-(dihydrolipoyl)lysine (R12432, EC 2.3.1.204). Catalysed by lipoyltransferase 1: Lipt1 (135198812).

Reaction sequence 55:
1) Betaine <=> N,N-Dimethylglycine. Betaine + L-Homocysteine <=> N,N-Dimethylglycine + L-Methionine (R02821, EC 2.1.1.5). Catalysed by betaine-homocysteine S-methyltransferase: 135208776, 135208777, 135213177.
2) N,N-Dimethylglycine <=> Sarcosine. N,N-Dimethylglycine + Tetrahydrofolate + Electron-transferring flavoprotein <=> Sarcosine + 5,10-Methylenetetrahydrofolate + Reduced electron-transferring flavoprotein (R01565, EC 1.5.8.4). Catalysed by dimethylglycine dehydrogenase: 135213178.
3) Sarcosine <=> Glycine. Sarcosine + Tetrahydrofolate + Electron-transferring flavoprotein <=> Glycine + 5,10-Methylenetetrahydrofolate + Reduced electron-transferring flavoprotein (R00611, EC 1.5.8.3). Catalysed by sarcosine dehydrogenase: 135198650, 135203034, 135203035, 135203036, 135220766.

Reaction sequence 56:
1) D-Mannose <=> D-Mannose 6-phosphate. ATP + D-Mannose <=> ADP + D-Mannose 6-phosphate (R01326, EC 2.7.1.1). Catalysed by hexokinase: Hex-A, 135226434.
2) D-Mannose 6-phosphate <=> D-Mannose 1-phosphate (R01818, EC 5.4.2.8). Catalysed by phosphomannomutase: 135203330, 135203341.
3) D-Mannose 1-phosphate <=> GDP-mannose. GTP + D-Mannose 1-phosphate <=> Diphosphate + GDP-mannose (R00885, EC 2.7.7.13). Catalysed by mannose-1-phosphate guanylyltransferase: 135220801, Gmppb (135220807), Gmppa (135226700).

Reaction sequence 57:
1) L-Arginine <=> L-Ornithine. L-Arginine + H2O <=> L-Ornithine + Urea (R00551, EC 3.5.3.1). Catalysed by arginase: 135194851.
2) L-Ornithine <=> Putrescine. L-Ornithine <=> Putrescine + CO2 (R00670, EC 4.1.1.17). Catalysed by ornithine decarboxylase: 135197957, 135201012, 135224703.

Reaction sequence 58:
1) L-Glutamate <=> gamma-L-Glutamyl-L-cysteine. ATP + L-Glutamate + L-Cysteine <=> ADP + Orthophosphate + gamma-L-Glutamyl-L-cysteine (R00894, EC 6.3.2.2). Catalysed by glutamate---cysteine ligase catalytic subunit: Gclc (135221940); glutamate---cysteine ligase regulatory subunit: Gclm (135220657).
2) gamma-L-Glutamyl-L-cysteine <=> Glutathione. ATP + gamma-L-Glutamyl-L-cysteine + Glycine <=> ADP + Orthophosphate + Glutathione (R00497, EC 6.3.2.3). Catalysed by glutathione synthase: 135216867.

Reaction sequence 59:
1) Sphingosine <=> Sphingosine 1-phosphate. Sphingosine + ATP <=> Sphingosine 1-phosphate + ADP (R01926, EC 2.7.1.91). Catalysed by sphingosine kinase: 135202225.
2) Sphingosine 1-phosphate <=> Ethanolamine phosphate. Sphingosine 1-phosphate <=> Ethanolamine phosphate + Hexadecenal (R06516, EC 4.1.2.27). Catalysed by sphinganine-1-phosphate aldolase: 135200893, Sply (135202287).

The pathway described above: Metabolic pathways - Macrobrachium nipponense (oriental river prawn)
KEGG pathway mnz01100
